Valine, leucine, and isoleucine metabolism in Clostridium bolteae 90A9
Subsystem of AGORA2 Clostridium bolteae 90A9, a genome-scale metabolic model of Clostridium bolteae 90A9, version 2.01. It holds 28 reactions and 20 genes.

- (R)-2,3-Dihydroxy-3-methylpentanoate + NADP+ <=> (R)-3-Hydroxy-3-methyl-2-oxopentanoate + H+ + NADPH in the cytosol. (R)-2,3-Dihydroxy-3-methylpentanoate:NADP+ oxidoreductase (EC 1.1.1.86), encoded by (ilvC or ilvC) or (ilvC or ilvC).
- (S)-2-Aceto-2-hydroxybutanoate <=> (R)-3-Hydroxy-3-methyl-2-oxopentanoate in the cytosol. (S)-2-Aceto-2-hydroxybutanoate isomerase (EC 1.1.1.86, 5.4.99.3), encoded by (ilvC or ilvC) or (ilvC or ilvC).
- (R)-2-Methylmalate <=> 2-Methylmaleate + H2O in the cytosol. (R)-2-methylmalate dehydratase, encoded by HMPREF1085_RS11165.
- 2-Methylmaleate + H2O <=> D-erythro-3-Methylmalate in the cytosol. 3-isopropylmalate/(R)-2-methylmalate dehydratase, encoded by HMPREF1085_RS11165.
- D-erythro-3-Methylmalate + NAD+ => 2-Oxobutanoate + CO2 + NADH in the cytosol. (2R,3S)-3-methylmalate:NAD+ oxidoreductase, encoded by HMPREF1085_RS00030 or leuB or leuB.
- 2-Oxobutanoate + Hydroxy ethyl Thiamin diphosphate <=> (S)-2-Aceto-2-hydroxybutanoate + Thiamine diphosphate in the cytosol. (S)-2-Aceto-2-hydroxybutanoate pyruvate-lyase (carboxylating) (EC 2.2.1.6), encoded by (ilvN or ilvN) and (ilvB or HMPREF1085_RS26795).
- H+ + Pyruvate + Thiamine diphosphate => CO2 + Hydroxy ethyl Thiamin diphosphate in the cytosol. pyruvatethiamin diphosphate acetaldehydetransferase (EC 2.2.1.6), encoded by (ilvN or ilvN) and (ilvB or HMPREF1085_RS26795).
- (S)-2-Acetolactate + Thiamine diphosphate <=> Hydroxy ethyl Thiamin diphosphate + Pyruvate in the cytosol. 2-Acetolactate pyruvate-lyase (carboxylating) (EC 2.2.1.6), encoded by (ilvN or ilvN) and (HMPREF1085_RS26795 or ilvB).
- 2 isobutyryl-CoA(4-) + O2 => 2 2-Methylprop-2-enoyl-CoA + 2 H2O in the cytosol. acyl-CoA dehydrogenase (Isobutiryl-CoA) (EC 1.3.8.1), encoded by HMPREF1085_RS20890.
- (R)-2,3-Dihydroxy-3-methylbutanoate => 3-methyl-2-oxobutanoate + H2O in the cytosol. dihydroxy-acid dehydratase (2,3-dihydroxy-3-methylbutanoate) (EC 4.2.1.9), encoded by ilvD or ilvD or ilvD or ilvD or ilvD or ilvD or ilvD or ilvD.
- 3-Carboxy-3-hydroxy-4-methylpentanoate + CoA + H+ <=> 3-methyl-2-oxobutanoate + Acetyl-CoA + H2O in the cytosol. 3-methyl-2-oxobutanoate synthase (EC 2.3.3.13, 4.1.3.12), encoded by leuA or leuA.
- 2-Oxoglutarate + L-valine <=> 3-methyl-2-oxobutanoate + L-glutamate in the cytosol. Valine Transaminase (EC 2.6.1.42, 2.6.1.6), encoded by HMPREF1085_RS23275.
- 2-Oxoglutarate + L-isoleucine <=> 3-methyl-2-oxopentanoate + L-glutamate in the cytosol. Isoleucine Transaminase (EC 2.6.1.42), encoded by HMPREF1085_RS23275.
- 3-methyl-2-oxopentanoate + CoA + NAD+ => 2-methylbutanoyl-CoA(4-) + CO2 + NADH in the cytosol. 2-oxoisovalerate dehydrogenase (acylating; 3-methyl-2-oxopentanoate) (EC 1.2.1.25), no gene assigned.
- 2 2-methylbutanoyl-CoA(4-) + O2 => 2 2-methylcrotonoyl-CoA(4-) + 2 H2O in the cytosol. (S)-2-methylbutanoyl-CoA:oxygen 2,3-oxidoreductase (EC 1.3.8.1), encoded by HMPREF1085_RS20890.
- 2-Oxoglutarate + L-leucine <=> 4-methyl-2-oxopentanoate + L-glutamate in the cytosol. Leucine Transaminase (EC 2.6.1.42, 2.6.1.6, 2.6.1.67), encoded by HMPREF1085_RS23275.
- 4-methyl-2-oxopentanoate + CoA + NAD+ <=> CO2 + Isovaleryl-CoA + NADH in the cytosol. 2-oxoisovalerate dehydrogenase (acylating; 4-methyl-2-oxopentaoate) (EC 1.2.1.25), no gene assigned.
- (R)-2,3-Dihydroxy-3-methylpentanoate => 3-methyl-2-oxopentanoate + H2O in the cytosol. Dihydroxy-acid dehydratase (2,3-dihydroxy-3-methylpentanoate) (EC 4.2.1.9), encoded by ilvD or ilvD or ilvD or ilvD or ilvD or ilvD or ilvD or ilvD.
- 3-Carboxy-2-hydroxy-4-methylpentanoate + NAD+ <=> 3-Carboxy-4-methyl-2-oxopentanoate + H+ + NADH in the cytosol. 3-isopropylmalate dehydrogenase (EC 1.1.1.85), encoded by (HMPREF1085_RS00030 or leuB or leuB) or (HMPREF1085_RS00030 or leuB or leuB).
- 3-Carboxy-4-methyl-2-oxopentanoate + H+ => 4-methyl-2-oxopentanoate + CO2 in the cytosol. 2-Oxo-4-methyl-3-carboxypentanoate decarboxylation (EC 1.1.1.85), encoded by HMPREF1085_RS00030 or leuB or leuB.
- 3-Carboxy-2-hydroxy-4-methylpentanoate <=> 2-Isopropylmaleate + H2O in the cytosol. 3-isopropylmalate dehydratase (EC 4.2.1.33), encoded by (HMPREF1085_RS10510 or leuD or leuD or HMPREF1085_RS10510) or (leuC or HMPREF1085_RS10515 or leuC or HMPREF1085_RS10515) or ((leuC or HMPREF1085_RS10515 or leuC or HMPREF1085_RS10515) and (leuD or HMPREF1085_RS10510 or leuD or HMPREF1085_RS10510)).
- 2-Isopropylmaleate + H2O <=> 3-Carboxy-3-hydroxy-4-methylpentanoate in the cytosol. 2-isopropylmalate hydratase (EC 4.2.1.33), encoded by (HMPREF1085_RS10510 or leuD or leuD or HMPREF1085_RS10510) or (HMPREF1085_RS10515 or leuC or HMPREF1085_RS10515 or leuC) or ((HMPREF1085_RS10510 or leuD or leuD or HMPREF1085_RS10510) and (HMPREF1085_RS10515 or leuC or HMPREF1085_RS10515 or leuC)).
- (R)-2,3-Dihydroxy-3-methylbutanoate + NADP+ <=> (S)-2-Acetolactate + H+ + NADPH in the cytosol. ketol-acid reductoisomerase (2,3-dihydroxy-3-methylbutanoate) (EC 1.1.1.86), encoded by (ilvC or ilvC) or (ilvC or ilvC).
- (S)-2-Acetolactate <=> 2-Oxo-3-hydroxyisovalerate in the cytosol. (S)-2-Acetolactate isomerase (EC 5.4.99.3, 1.1.1.86), encoded by ilvC or ilvC.
- (R)-2,3-Dihydroxy-3-methylbutanoate + NADP+ <=> 2-Oxo-3-hydroxyisovalerate + H+ + NADPH in the cytosol. ketol-acid reductoisomerase (2,3-dihydroxy-3-methylbutanoate) (EC 1.1.1.86), encoded by (ilvC or ilvC) or (ilvC or ilvC).
- 2-methylacetoacetyl-CoA(4-) + CoA => Acetyl-CoA + Propanoyl-CoA in the cytosol. 2-Methylacetyl-CoA thiolase (EC 2.3.1.16), encoded by HMPREF1085_RS14840 or HMPREF1085_RS10825 or HMPREF1085_RS21535 or HMPREF1085_RS14840.
- 3-methylbut-2-enoyl-CoA(4-) + ATP + Bicarbonate <=> trans-3-methylglutaconyl-CoA(5-) + ADP + H+ + phosphate in the cytosol. Methylcrotonyl-CoA carboxylase (EC 6.4.1.4), encoded by HMPREF1085_RS24190.
- L-erythro-3-Methylmalyl-CoA <=> H2O + H+ + Mesaconyl-CoA in the cytosol. (2R,3S)-2-methylmalyl-CoA hydro-lyase (2-methylfumaryl-CoA-forming), encoded by HMPREF1085_RS14330.

Genes: ilvC, HMPREF1085_RS11165, leuA, ilvN, ilvB, HMPREF1085_RS26795, HMPREF1085_RS20890, ilvD, HMPREF1085_RS23275, HMPREF1085_RS00030, leuB, HMPREF1085_RS10510, leuD, leuC, HMPREF1085_RS10515, HMPREF1085_RS14840, HMPREF1085_RS10825, HMPREF1085_RS21535, HMPREF1085_RS24190, HMPREF1085_RS14330